Stilbenoid, diarylheptanoid and gingerol biosynthesis in Alicycliphilus denitrificans (strain DSM 14773 / CIP 107495 / K601)
Subsystem of Path2Models BMID000000141259, a genome-scale metabolic model of Alicycliphilus denitrificans (strain DSM 14773 / CIP 107495 / K601). It holds 1 reaction and 1 gene.
The model assigns no subsystems; reactions are grouped by the KEGG pathway of their KEGG reaction, so a group may be only a fragment of its pathway. Arrows are two-way because the pipeline did not curate directions.

reaction | equation | compartment | EC | gene rule | PMID
R04257 | piceatannol ⇌ trans-resveratrol | intracellular | 1.14.-.- | Alide2_1311 | -